Nucleotide metabolism - Salmonella enterica subsp. enterica serovar Enteritidis OLF-SE1-1019-1
KEGG pathway senl01232
Organism: Salmonella enterica subsp. enterica serovar Enteritidis OLF-SE1-1019-1 (Prokaryotes > Bacteria > Enterobacteria > Salmonella)
Projected from a reference pathway through KEGG orthologs, so not all of it need apply to this organism.
Class: Pathway map

[Deoxyribonucleotide biosynthesis, ADP/GDP/CDP/UDP => dATP/dGTP/dCTP/dUTP (module M00053, complete in this genome)]
1. ADP => dADP. dADP + Thioredoxin disulfide + H2O <=> Thioredoxin + ADP (R02017, EC 1.17.4.1). Catalysed by ribonucleoside-diphosphate reductase alpha chain: IY59_11740, IY59_14055; ribonucleoside-diphosphate reductase beta chain: IY59_11745, IY59_14060.
2. dADP <=> dATP. ATP + dADP <=> ADP + dATP (R01137, EC 2.7.4.6). Catalysed by nucleoside-diphosphate kinase: IY59_13050.
3. New starting compound: GDP => dGDP. dGDP + Thioredoxin disulfide + H2O <=> GDP + Thioredoxin (R02019, EC 1.17.4.1). Catalysed by ribonucleoside-diphosphate reductase alpha chain: IY59_11740, IY59_14055; ribonucleoside-diphosphate reductase beta chain: IY59_11745, IY59_14060.
4. dGDP <=> dGTP. ATP + dGDP <=> ADP + dGTP (R01857, EC 2.7.4.6). Catalysed by nucleoside-diphosphate kinase: IY59_13050.
5. New starting compound: CDP => dCDP. dCDP + Thioredoxin disulfide + H2O <=> Thioredoxin + CDP (R02024, EC 1.17.4.1). Catalysed by ribonucleoside-diphosphate reductase alpha chain: IY59_11740, IY59_14055; ribonucleoside-diphosphate reductase beta chain: IY59_11745, IY59_14060.
6. dCDP <=> dCTP. ATP + dCDP <=> ADP + dCTP (R02326, EC 2.7.4.6). Catalysed by nucleoside-diphosphate kinase: IY59_13050.
7. New starting compound: UDP <=> dUDP. dUDP + Thioredoxin disulfide + H2O <=> Thioredoxin + UDP (R02018, EC 1.17.4.1). Catalysed by ribonucleoside-diphosphate reductase alpha chain: IY59_11740, IY59_14055; ribonucleoside-diphosphate reductase beta chain: IY59_11745, IY59_14060.
8. dUDP <=> dUTP. ATP + dUDP <=> ADP + dUTP (R02331, EC 2.7.4.6). Catalysed by nucleoside-diphosphate kinase: IY59_13050.

[Pyrimidine deoxyribonucleotide biosynthesis, UDP => dTTP (module M00938, complete in this genome)]
1. UDP <=> dUDP. Reaction R02018 (IY59_11740, IY59_14055, IY59_11745, IY59_14060), as in step 7 of module M00053.
2. dUDP <=> dUTP. Reaction R02331 (IY59_13050), as in step 8 of module M00053.
3. dUTP => dUMP. dUTP + H2O <=> dUMP + Diphosphate (R02100, EC 3.6.1.23). Catalysed by dUTP diphosphatase: IY59_18780.
4. dUMP => dTMP. dUMP + 5,10-Methylenetetrahydrofolate <=> Dihydrofolate + dTMP (R02101, EC 2.1.1.45). Catalysed by thymidylate synthase: IY59_15050.
5. dTMP => dTDP. ATP + dTMP <=> ADP + dTDP (R02094, EC 2.7.4.9). Catalysed by dTMP kinase: IY59_09830.
6. dTDP <=> dTTP. ATP + dTDP <=> ADP + dTTP (R02093, EC 2.7.4.6). Catalysed by nucleoside-diphosphate kinase: IY59_13050.

[Guanine ribonucleotide biosynthesis, IMP => GDP,GTP (module M00050, complete in this genome)]
1. IMP => Xanthosine 5'-phosphate. IMP + NAD+ + H2O <=> Xanthosine 5'-phosphate + NADH + H+ (R01130, EC 1.1.1.205). Catalysed by IMP dehydrogenase: IY59_12975.
2. Xanthosine 5'-phosphate => GMP. ATP + Xanthosine 5'-phosphate + Ammonia <=> AMP + Diphosphate + GMP (R01230, EC 6.3.5.2). Catalysed by GMP synthase (glutamine-hydrolysing): IY59_12605, guaA (IY59_12970). Alternatively: ATP + Xanthosine 5'-phosphate + L-Glutamine + H2O <=> AMP + Diphosphate + GMP + L-Glutamate (R01231, EC 6.3.5.2). Catalysed by GMP synthase (glutamine-hydrolysing): IY59_12605, guaA.
3. GMP <=> GDP. ATP + GMP <=> ADP + GDP (R00332, EC 2.7.4.8). Catalysed by guanylate kinase: gmk (IY59_18825).
4. GDP <=> GTP. ATP + GDP <=> ADP + GTP (R00330, EC 2.7.4.6). Catalysed by nucleoside-diphosphate kinase: IY59_13050.

[Pyrimidine ribonucleotide biosynthesis, UMP => UDP/UTP,CDP/CTP (module M00052, complete in this genome)]
1. UMP <=> UDP. ATP + UMP <=> ADP + UDP (R00158, EC 2.7.4.22). Catalysed by uridylate kinase: IY59_01140.
2. UDP <=> UTP. ATP + UDP <=> ADP + UTP (R00156, EC 2.7.4.6). Catalysed by nucleoside-diphosphate kinase: IY59_13050.
3. UTP => CTP. ATP + UTP + Ammonia <=> ADP + Orthophosphate + CTP (R00571, EC 6.3.4.2). Catalysed by CTP synthase: pyrG (IY59_14785). Alternatively: ATP + UTP + L-Glutamine + H2O <=> ADP + Orthophosphate + CTP + L-Glutamate (R00573, EC 6.3.4.2). Catalysed by CTP synthase: pyrG.
4. CTP <=> CDP. ATP + CDP <=> ADP + CTP (R00570, EC 2.7.4.6). Catalysed by nucleoside-diphosphate kinase: IY59_13050.

[Adenine ribonucleotide biosynthesis, IMP => ADP,ATP (module M00049, complete in this genome)]
1. IMP => N6-(1,2-Dicarboxyethyl)-AMP. GTP + IMP + L-Aspartate <=> GDP + Orthophosphate + N6-(1,2-Dicarboxyethyl)-AMP (R01135, EC 6.3.4.4). Catalysed by adenylosuccinate synthase: IY59_21905.
2. N6-(1,2-Dicarboxyethyl)-AMP => AMP. N6-(1,2-Dicarboxyethyl)-AMP <=> Fumarate + AMP (R01083, EC 4.3.2.2). Catalysed by adenylosuccinate lyase: IY59_09670.
3. AMP <=> ADP. ATP + AMP <=> 2 ADP (R00127, EC 2.7.4.3). Catalysed by adenylate kinase: adk (IY59_02440).
4. ADP <=> ATP. ATP + NDP <=> ADP + Nucleoside triphosphate (R00331, EC 2.7.4.6). Catalysed by nucleoside-diphosphate kinase: IY59_13050.

[Adenine ribonucleotide degradation, AMP => Urate (module M00958, partly present)]
1. AMP => IMP. Reaction R00181. No gene is listed for this step.
2. IMP => Inosine. IMP + H2O <=> Inosine + Orthophosphate (R01126, EC 3.1.3.5, 3.1.3.-). Catalysed by 5'-nucleotidase: IY59_03375; 5'/3'-nucleotidase: surE (IY59_14655); GMP/IMP 5'-nucleotidase: IY59_17575.
3. From the substrate of step 1: AMP => Adenosine. AMP + H2O <=> Adenosine + Orthophosphate (R00183, EC 3.1.3.5). Catalysed by 5'-nucleotidase: IY59_03375; 5'/3'-nucleotidase: surE.
4. Adenosine => Inosine. Adenosine + H2O <=> Inosine + Ammonia (R01560, EC 3.5.4.4). Catalysed by adenosine deaminase: IY59_08395; purine-nucleoside/S-methyl-5'-thioadenosine phosphorylase / adenosine deaminase: IY59_13465.
5. Inosine <=> Hypoxanthine. Inosine + Orthophosphate <=> Hypoxanthine + alpha-D-Ribose 1-phosphate (R01863, EC 2.4.2.1). Catalysed by purine-nucleoside phosphorylase: IY59_12525; purine-nucleoside phosphorylase: deoD (IY59_22955); purine-nucleoside/S-methyl-5'-thioadenosine phosphorylase / adenosine deaminase: IY59_13465; purine/pyrimidine-nucleoside phosphorylase: IY59_01950.
6. Hypoxanthine => Xanthine. Reaction R01768 or R01769. No gene is listed for this step.
7. Xanthine => Urate. Reaction R02103 or R02107. No gene is listed for this step.

[Guanine ribonucleotide degradation, GMP => Urate (module M00959, partly present)]
1. GMP => Guanosine. GMP + H2O <=> Guanosine + Orthophosphate (R01227, EC 3.1.3.5, 3.1.3.-). Catalysed by 5'-nucleotidase: IY59_03375; 5'/3'-nucleotidase: surE; GMP/IMP 5'-nucleotidase: IY59_17575.
2. Guanosine <=> Guanine. Guanosine + Orthophosphate <=> Guanine + alpha-D-Ribose 1-phosphate (R02147, EC 2.4.2.1). Catalysed by purine-nucleoside phosphorylase: IY59_12525; purine-nucleoside phosphorylase: deoD; purine-nucleoside/S-methyl-5'-thioadenosine phosphorylase / adenosine deaminase: IY59_13465; purine/pyrimidine-nucleoside phosphorylase: IY59_01950.
3. Guanine => Xanthine. Reaction R01676. No gene is listed for this step.
4. Xanthine => Urate. Reaction R02103 or R02107. No gene is listed for this step.

[Further reactions]
* AMP => Adenine. AMP + H2O <=> Adenine + D-Ribose 5-phosphate (R00182, EC 3.2.2.4). Catalysed by AMP nucleosidase: IY59_10410; pyrimidine/purine-5'-nucleotide nucleosidase: IY59_14890.
* Adenine <=> AMP. AMP + Diphosphate <=> Adenine + 5-Phospho-alpha-D-ribose 1-diphosphate (R00190, EC 2.4.2.7). Catalysed by adenine phosphoribosyltransferase: IY59_02415.
* Hypoxanthine => IMP. IMP + Diphosphate <=> Hypoxanthine + 5-Phospho-alpha-D-ribose 1-diphosphate (R01132, EC 2.4.2.8). Catalysed by hypoxanthine phosphoribosyltransferase: IY59_00895.
* GMP => IMP. IMP + Ammonia + NADP+ <=> GMP + NADPH + H+ (R01134, EC 1.7.1.7). Catalysed by GMP reductase: IY59_00740.
* dGTP => Deoxyguanosine. dGTP + H2O <=> Deoxyguanosine + Triphosphate (R01856, EC 3.1.5.1). Catalysed by dGTPase: IY59_01085.
* dGMP => Deoxyguanosine. dGMP + H2O <=> Deoxyguanosine + Orthophosphate (R01968, EC 3.1.3.5, 3.1.3.89). Catalysed by 5'-nucleotidase: IY59_03375; 5'/3'-nucleotidase: surE; 5'-deoxynucleotidase: IY59_12030.
* Deoxyguanosine <=> Guanine. Deoxyguanosine + Orthophosphate <=> Guanine + 2-Deoxy-D-ribose 1-phosphate (R01969, EC 2.4.2.1). Catalysed by purine-nucleoside phosphorylase: IY59_12525; purine-nucleoside phosphorylase: deoD.
* Guanine => GMP. GMP + Diphosphate <=> Guanine + 5-Phospho-alpha-D-ribose 1-diphosphate (R01229, EC 2.4.2.22, 2.4.2.8). Catalysed by hypoxanthine phosphoribosyltransferase: IY59_00895; xanthine phosphoribosyltransferase: IY59_01560.
* dGMP <=> dGDP. ATP + dGMP <=> ADP + dGDP (R02090, EC 2.7.4.8). Catalysed by guanylate kinase: gmk.
* CMP => Cytosine. CMP + H2O <=> Cytosine + D-Ribose 5-phosphate (R00510, EC 3.2.2.10). Catalysed by pyrimidine/purine-5'-nucleotide nucleosidase: IY59_14890.
* Cytosine => Uracil. Cytosine + H2O <=> Uracil + Ammonia (R00974, EC 3.5.4.1). Catalysed by cytosine/creatinine deaminase: IY59_16750.
* Uracil => UMP. UMP + Diphosphate <=> Uracil + 5-Phospho-alpha-D-ribose 1-diphosphate (R00966, EC 2.4.2.9). Catalysed by uracil phosphoribosyltransferase: upp (IY59_12915).
* UMP => Uridine. UMP + H2O <=> Uridine + Orthophosphate (R00963, EC 3.1.3.5, 3.1.3.-). Catalysed by 5'-nucleotidase: IY59_03375; 5'/3'-nucleotidase: surE; pyrimidine 5'-nucleotidase: IY59_22900.
* Uridine => UMP. ATP + Uridine <=> ADP + UMP (R00964, EC 2.7.1.48). Catalysed by uridine kinase: IY59_11000.
* UMP => Uracil. UMP + H2O <=> Uracil + D-Ribose 5-phosphate (R12955, EC 3.2.2.10). Catalysed by pyrimidine/purine-5'-nucleotide nucleosidase: IY59_14890.
* Uridine => UMP. GTP + Uridine <=> GDP + UMP (R00968, EC 2.7.1.48). Catalysed by uridine kinase: IY59_11000.
* Uridine => Uracil. Uridine + H2O <=> Uracil + D-Ribose (R01080, EC 3.2.2.3, 3.2.2.8). Catalysed by pyrimidine-specific ribonucleoside hydrolase: rihA (IY59_03275); non-specific riboncleoside hydrolase: IY59_00270.
* Uridine <=> Uracil. Uridine + Orthophosphate <=> Uracil + alpha-D-Ribose 1-phosphate (R01876, EC 2.4.2.2, 2.4.2.3). Catalysed by uridine phosphorylase: IY59_19925; purine/pyrimidine-nucleoside phosphorylase: IY59_01950.
* CMP => Cytidine. CMP + H2O <=> Cytidine + Orthophosphate (R00511, EC 3.1.3.5, 3.1.3.-). Catalysed by 5'-nucleotidase: IY59_03375; 5'/3'-nucleotidase: surE; pyrimidine 5'-nucleotidase: IY59_22900.
* Cytidine => CMP. ATP + Cytidine <=> ADP + CMP (R00513, EC 2.7.1.48). Catalysed by uridine kinase: IY59_11000.
* CMP <=> CDP. ATP + CMP <=> ADP + CDP (R00512, EC 2.7.4.25). Catalysed by CMP/dCMP kinase: cmk (IY59_04660).
* Cytidine => CMP. GTP + Cytidine <=> GDP + CMP (R00517, EC 2.7.1.48). Catalysed by uridine kinase: IY59_11000.
* Cytidine => Uridine. Cytidine + H2O <=> Uridine + Ammonia (R01878, EC 3.5.4.5). Catalysed by cytidine deaminase: IY59_11305.
* Cytidine => Cytosine. Cytidine + H2O <=> Cytosine + D-Ribose (R02137, EC 3.2.2.8). Catalysed by pyrimidine-specific ribonucleoside hydrolase: rihA; non-specific riboncleoside hydrolase: IY59_00270.
* Cytidine <=> Cytosine. Cytidine + Orthophosphate <=> Cytosine + alpha-D-Ribose 1-phosphate (R02296, EC 2.4.2.2). Catalysed by purine/pyrimidine-nucleoside phosphorylase: IY59_01950.
* dCTP => dCMP. dCTP + H2O <=> dCMP + Diphosphate (R01668, EC 3.6.1.65). Catalysed by (d)CTP diphosphatase: IY59_09220.
* dUMP => dUDP. ATP + dUMP <=> ADP + dUDP (R02098, EC 2.7.4.9). Catalysed by dTMP kinase: IY59_09830.
* dUMP => Deoxyuridine. dUMP + H2O <=> Deoxyuridine + Orthophosphate (R02102, EC 3.1.3.5, 3.1.3.89, 3.1.3.-). Catalysed by 5'-nucleotidase: IY59_03375; 5'/3'-nucleotidase: surE; 5'-deoxynucleotidase: IY59_12030; pyrimidine 5'-nucleotidase: IY59_22900.
* Deoxyuridine => dUMP. ATP + Deoxyuridine <=> ADP + dUMP (R02099, EC 2.7.1.21). Catalysed by thymidine kinase: IY59_06785.
* dCMP => Deoxycytidine. dCMP + H2O <=> Deoxycytidine + Orthophosphate (R01664, EC 3.1.3.5, 3.1.3.89, 3.1.3.-). Catalysed by 5'-nucleotidase: IY59_03375; 5'/3'-nucleotidase: surE; 5'-deoxynucleotidase: IY59_12030; pyrimidine 5'-nucleotidase: IY59_22900.
* dCMP <=> dCDP. ATP + dCMP <=> ADP + dCDP (R01665, EC 2.7.4.25). Catalysed by CMP/dCMP kinase: cmk.
* Deoxycytidine => Deoxyuridine. Deoxycytidine + H2O <=> Deoxyuridine + Ammonia (R02485, EC 3.5.4.5). Catalysed by cytidine deaminase: IY59_11305.
* dCTP => dUTP. dCTP + H2O <=> dUTP + Ammonia (R02325, EC 3.5.4.13). Catalysed by dCTP deaminase: IY59_10995.
* dTMP => Thymidine. dTMP + H2O <=> Thymidine + Orthophosphate (R01569, EC 3.1.3.5, 3.1.3.89, 3.1.3.-). Catalysed by 5'-nucleotidase: IY59_03375; 5'/3'-nucleotidase: surE; 5'-deoxynucleotidase: IY59_12030; pyrimidine 5'-nucleotidase: IY59_22900.
* Thymidine => dTMP. ATP + Thymidine <=> ADP + dTMP (R01567, EC 2.7.1.21). Catalysed by thymidine kinase: IY59_06785.
* dTMP => Thymine. dTMP + H2O <=> Thymine + 2-Deoxy-D-ribose 1-phosphate (R12956, EC 3.2.2.10). Catalysed by pyrimidine/purine-5'-nucleotide nucleosidase: IY59_14890.
* Thymidine <=> Thymine. Thymidine + Orthophosphate <=> Thymine + 2-Deoxy-D-ribose 1-phosphate (R01570, EC 2.4.2.2, 2.4.2.4). Catalysed by thymidine phosphorylase: IY59_22945; purine/pyrimidine-nucleoside phosphorylase: IY59_01950.
* dTTP => dTMP. dTTP + H2O <=> dTMP + Diphosphate (R11323, EC 3.6.1.9, 3.6.1.-). Catalysed by nucleoside triphosphate diphosphatase: mazG (IY59_14790); nucleoside triphosphate pyrophosphatase: IY59_16940.
* Inosine <=> IMP. ATP + Inosine <=> ADP + IMP (R01131, EC 2.7.1.73). Catalysed by inosine kinase: IY59_02455.
* Adenosine <=> Adenine. Adenosine + Orthophosphate <=> Adenine + alpha-D-Ribose 1-phosphate (R01561, EC 2.4.2.1). Catalysed by purine-nucleoside phosphorylase: IY59_12525; purine-nucleoside phosphorylase: deoD; purine-nucleoside/S-methyl-5'-thioadenosine phosphorylase / adenosine deaminase: IY59_13465; purine/pyrimidine-nucleoside phosphorylase: IY59_01950.
* Xanthine => Xanthosine 5'-phosphate. Xanthosine 5'-phosphate + Diphosphate <=> Xanthine + 5-Phospho-alpha-D-ribose 1-diphosphate (R02142, EC 2.4.2.22, 2.4.2.8). Catalysed by hypoxanthine phosphoribosyltransferase: IY59_00895; xanthine phosphoribosyltransferase: IY59_01560.
* Xanthosine 5'-phosphate => Xanthosine. Xanthosine 5'-phosphate + H2O <=> Xanthosine + Orthophosphate (R02719, EC 3.1.3.5). Catalysed by 5'-nucleotidase: IY59_03375; 5'/3'-nucleotidase: surE.
* Xanthosine <=> Xanthine. Xanthosine + Orthophosphate <=> Xanthine + alpha-D-Ribose 1-phosphate (R02297, EC 2.4.2.1). Catalysed by purine-nucleoside phosphorylase: IY59_12525; purine-nucleoside phosphorylase: deoD; purine/pyrimidine-nucleoside phosphorylase: IY59_01950.
* ATP => AMP. ATP + H2O <=> AMP + Diphosphate (R00087, EC 3.6.1.9). Catalysed by nucleoside triphosphate diphosphatase: mazG.
* ATP => dATP. ATP + Formate <=> dATP + CO2 + H2O (R11634, EC 1.1.98.6). Catalysed by ribonucleoside-triphosphate reductase (formate): IY59_22245.
* GTP => GMP. GTP + H2O <=> GMP + Diphosphate (R00426, EC 3.6.1.9). Catalysed by nucleoside triphosphate diphosphatase: mazG.
* GTP => dGTP. GTP + Formate <=> dGTP + CO2 + H2O (R11633, EC 1.1.98.6). Catalysed by ribonucleoside-triphosphate reductase (formate): IY59_22245.
* UTP => UMP. UTP + H2O <=> UMP + Diphosphate (R00662, EC 3.6.1.9, 3.6.1.-). Catalysed by nucleoside triphosphate diphosphatase: mazG; nucleoside triphosphate pyrophosphatase: IY59_16940; UTP pyrophosphatase: IY59_16195.
* UTP => dUTP. UTP + Formate <=> dUTP + CO2 + H2O (R11635, EC 1.1.98.6). Catalysed by ribonucleoside-triphosphate reductase (formate): IY59_22245.
* CTP => CMP. CTP + H2O <=> CMP + Diphosphate (R00515, EC 3.6.1.65, 3.6.1.9, 3.6.1.-). Catalysed by nucleoside triphosphate diphosphatase: mazG; nucleoside triphosphate pyrophosphatase: IY59_16940; (d)CTP diphosphatase: IY59_09220.
* CTP => dCTP. CTP + Formate <=> dCTP + CO2 + H2O (R11636, EC 1.1.98.6). Catalysed by ribonucleoside-triphosphate reductase (formate): IY59_22245.
* Guanosine <=> GMP. ATP + Guanosine <=> ADP + GMP (R01228, EC 2.7.1.73). Catalysed by inosine kinase: IY59_02455.
* XTP => Xanthosine 5'-phosphate. XTP + H2O <=> Xanthosine 5'-phosphate + Diphosphate (R02720, EC 3.6.1.66). Catalysed by XTP/dITP diphosphohydrolase: IY59_15580.
* dIDP <=> dITP. ATP + dIDP <=> ADP + dITP (R03530, EC 2.7.4.6). Catalysed by nucleoside-diphosphate kinase: IY59_13050.
* dITP => 2'-Deoxyinosine 5'-phosphate. dITP + H2O <=> 2'-Deoxyinosine 5'-phosphate + Diphosphate (R03531, EC 3.6.1.66). Catalysed by XTP/dITP diphosphohydrolase: IY59_15580.
* 2'-Deoxyinosine 5'-phosphate => Deoxyinosine. 2'-Deoxyinosine 5'-phosphate + H2O <=> Deoxyinosine + Orthophosphate (R12958, EC 3.1.3.5, 3.1.3.89). Catalysed by 5'-nucleotidase: IY59_03375; 5'/3'-nucleotidase: surE; 5'-deoxynucleotidase: IY59_12030.
* Deoxyinosine <=> Hypoxanthine. Deoxyinosine + Orthophosphate <=> Hypoxanthine + 2-Deoxy-D-ribose 1-phosphate (R02748, EC 2.4.2.1). Catalysed by purine-nucleoside phosphorylase: IY59_12525; purine-nucleoside phosphorylase: deoD.
* XTP => XDP. XTP + H2O <=> XDP + Orthophosphate (R12589, EC 3.6.1.73). Catalysed by inosine/xanthosine triphosphatase: yjjX (IY59_23005).
* ITP => IDP. ITP + H2O <=> IDP + Orthophosphate (R00719, EC 3.6.1.73). Catalysed by inosine/xanthosine triphosphatase: yjjX.
* IDP <=> ITP. ATP + IDP <=> ADP + ITP (R00722, EC 2.7.4.6). Catalysed by nucleoside-diphosphate kinase: IY59_13050.
* dAMP <=> dADP. ATP + dAMP <=> ADP + dADP (R01547, EC 2.7.4.3). Catalysed by adenylate kinase: adk.
* dAMP => Deoxyadenosine. dAMP + H2O <=> Deoxyadenosine + Orthophosphate (R02088, EC 3.1.3.5, 3.1.3.89). Catalysed by 5'-nucleotidase: IY59_03375; 5'/3'-nucleotidase: surE; 5'-deoxynucleotidase: IY59_12030.
* Deoxyadenosine => Deoxyinosine. Deoxyadenosine + H2O <=> Deoxyinosine + Ammonia (R02556, EC 3.5.4.4). Catalysed by adenosine deaminase: IY59_08395.
* Deoxyadenosine <=> Adenine. Deoxyadenosine + Orthophosphate <=> Adenine + 2-Deoxy-D-ribose 1-phosphate (R02557, EC 2.4.2.1). Catalysed by purine-nucleoside phosphorylase: IY59_12525; purine-nucleoside phosphorylase: deoD.

[Modules complete in this genome]
* Adenine ribonucleotide biosynthesis, IMP => ADP,ATP (M00049)
* Guanine ribonucleotide biosynthesis, IMP => GDP,GTP (M00050)
* Pyrimidine ribonucleotide biosynthesis, UMP => UDP/UTP,CDP/CTP (M00052)
* Deoxyribonucleotide biosynthesis, ADP/GDP/CDP/UDP => dATP/dGTP/dCTP/dUTP (M00053)
* Pyrimidine deoxyribonucleotide biosynthesis, UDP => dTTP (M00938)
